One subsystem of 2702.525 (emmamglass/bacterialvaginosis_interactions), a genome-scale metabolic model of Gardnerella vaginalis: 8 reactions and 7 genes.
The model file names no subsystems; reactions are grouped by the subsystem or pathway that their identifiers have in BiGG, VMH, KEGG or MetaCyc, so a group may be only a fragment of its pathway.
Identifiers like gvg:HMPREF0421_20209 are KEGG genes, often of other species, which seem to stand in for this genome's matching genes.

reaction | equation | compartment | EC | gene rule | PMID
Hydroxymethylpyrimidine Kinase (Phosphorylating) | Toxopyrimidine + ATP <-> ADP + H+ + 4-Amino-5-phosphomethyl-2-methylpyrimidine | cytosol | 2.7.1.49 | gvg:HMPREF0421_20209 | -
Hydroxymethylpyrimidine Phosphokinase | 4-Amino-5-phosphomethyl-2-methylpyrimidine + ATP <-> 4-Amino-2-methyl-5-diphosphomethylpyrimidine + ADP | cytosol | 2.7.4.7 | gvg:HMPREF0421_20209 | -
Hydroxyethylthiazole Kinase | 4-Methyl-5--2-hydroxyethyl-thiazole + ATP <-> 4-Methyl-5--2-phosphoethyl-thiazole + ADP + H+ | cytosol | 2.7.1.50 | gvh:HMPREF9231_0999 or gvh:HMPREF9231_0090 | -
glycine oxidase | Glycine -> Iminoglycine + 2 H+ | cytosol | 1.4.3.19 | gvh:HMPREF9231_1298 | -
Thiamin Hydrolase | Toxopyrimidine + 4-Methyl-5--2-hydroxyethyl-thiazole -> H2O + Thiamin | cytosol | 3.5.99.2 | gvh:HMPREF9231_0569 | -
Thiamine Pyrophosphokinase | ATP + Thiamin <-> AMP + TPP + H+ | cytosol | 2.7.6.2 | gvg:HMPREF0421_21167 | -
Thiamin Diphosphate Phosphohydrolase | TPP + H2O <-> Phosphate + H+ + Thiamine phosphate | cytosol | 3.6.1.15 | psuu:Psuf_007680 | -
Rxnqt-4191.D | Thiamine phosphate + H2O -> Thiamin + Phosphate + H+ | cytosol | 3.1.3.-, 3.1.3.100, 3.1.3.2 | psuu:Psuf_007680 | -

Genes: gvg:HMPREF0421_20209, gvh:HMPREF9231_0999, gvh:HMPREF9231_0090, gvh:HMPREF9231_1298, psuu:Psuf_007680, gvh:HMPREF9231_0569, gvg:HMPREF0421_21167

Subsystem: Thiamine metabolism